Nicotinate and nicotinamide metabolism in Homo sapiens
Subsystem of ecModel (SysBioChalmers/EnzymeConstrained_humanModels), a genome-scale metabolic model of Homo sapiens. It holds 123 reactions and 49 genes.

- isocitrate + NADP+ → pmet_HMR_0712 in the peroxisome. (arm), encoded by IDH1 or IDH2.
- 4.7646e-06 prot_O75874 [extracellular] + pmet_HMR_0712 [peroxisome] → AKG [peroxisome] + CO2 [peroxisome] + NADPH [peroxisome]. (No1), encoded by IDH1.
- 4.7646e-06 prot_P48735 [extracellular] + pmet_HMR_0712 [peroxisome] → AKG [peroxisome] + CO2 [peroxisome] + NADPH [peroxisome]. (No2), encoded by IDH2.
- 3-hydroxyanthranilate [cytosol] + O2 [cytosol] + 1.1111e-05 prot_P46952 [extracellular] → 2-amino-3-carboxymuconate semialdehyde [cytosol] + H+ [cytosol]. (No1), encoded by HAAO.
- H2O [cytosol] + NAD+ [cytosol] + 1.6633 prot_Q9BQG2 [extracellular] → AMP [cytosol] + 2 H+ [cytosol] + nicotinamide D-ribonucleotide [cytosol]. (No1), encoded by NUDT12.
- H2O + nicotinamide D-ribonucleotide → H+ + NH3 + nicotinate ribonucleotide in the cytosol. HMR_4259 (EC 3.5.1.42), no gene assigned.
- H2O + nicotinate ribonucleotide → pmet_HMR_4252 in the cytosol. (arm), encoded by ACP3 or NT5C2 or NT5C1A or NT5C3A or NT5C or NT5E or NT5C3B or RBAK or NT5C1B or NT5M or NT5C1B-RDH14.
- 9.6117e-07 prot_P15309 [extracellular] + pmet_HMR_4252 [cytosol] → nicotinate D-ribonucleoside [cytosol] + Pi [cytosol]. (No1), encoded by ACP3.
- ATP + nicotinate D-ribonucleoside → pmet_HMR_4253 in the cytosol. (arm), encoded by NMRK2 or NMRK1.
- pmet_HMR_4253 [cytosol] + 0.0001634 prot_Q9NPI5 [extracellular] → ADP [cytosol] + H+ [cytosol] + nicotinate ribonucleotide [cytosol]. (No1), encoded by NMRK2.
- ATP + H+ + nicotinate ribonucleotide → pmet_HMR_4257 in the cytosol. (arm), encoded by NMNAT2 or NMNAT3 or NMNAT1.
- pmet_HMR_4257 [cytosol] + 5.1536e-06 prot_Q9BZQ4 [extracellular] → deamido-NAD [cytosol] + PPi [cytosol]. (No1), encoded by NMNAT2.
- deamido-NAD + H2O → pmet_HMR_4255 in the cytosol. (arm), encoded by NUDT12 or ENPP3 or ENPP1.
- pmet_HMR_4255 [cytosol] + 0.23742 prot_Q9BQG2 [extracellular] → AMP [cytosol] + 2 H+ [cytosol] + nicotinate ribonucleotide [cytosol]. (No1), encoded by NUDT12.
- nicotinate ribonucleotide [cytosol] + PPi [cytosol] + 0.0007716 prot_Q6XQN6 [extracellular] → H+ [cytosol] + nicotinate [cytosol] + PRPP [cytosol]. (reversible) (No1), encoded by NAPRT.
- H+ [cytosol] + nicotinate [cytosol] + PRPP [cytosol] + 0.0011111 prot_Q6XQN6 [extracellular] → nicotinate ribonucleotide [cytosol] + PPi [cytosol]. (No1), encoded by NAPRT.
- 2 H+ [cytosol] + PRPP [cytosol] + quinolinate [cytosol] + 0.0010893 prot_Q15274 [extracellular] → CO2 [cytosol] + nicotinate ribonucleotide [cytosol] + PPi [cytosol]. (No1), encoded by QPRT.
- H+ [cytosol] + nicotinamide [cytosol] + PRPP [cytosol] + 0.036216 prot_P43490 [extracellular] → nicotinamide D-ribonucleotide [cytosol] + PPi [cytosol]. (reversible) (No1), encoded by NAMPT.
- nicotinamide D-ribonucleotide [cytosol] + PPi [cytosol] + 0.0064152 prot_P43490 [extracellular] → H+ [cytosol] + nicotinamide [cytosol] + PRPP [cytosol]. (No1), encoded by NAMPT.
- nicotinamide [cytosol] + SAM [cytosol] + 0.00027233 prot_P40261 [extracellular] → 1-methylnicotinamide [cytosol] + SAH [cytosol]. (No1), encoded by NNMT.
- 1-methylnicotinamide [cytosol] + H2O [cytosol] + O2 [cytosol] + 9.2593e-06 prot_Q06278 [extracellular] → H+ [cytosol] + H2O2 [cytosol] + N1-methyl-4-pyridone-5-carboxamide [cytosol]. (No1), encoded by AOX1.
- 1-methylnicotinamide [cytosol] + H2O [cytosol] + O2 [cytosol] + 9.2593e-06 prot_Q06278 [extracellular] → H+ [cytosol] + H2O2 [cytosol] + N1-methyl-2-pyridone-5-carboxamide [cytosol]. (No1), encoded by AOX1.
- H+ [cytosol] + nicotinamide [cytosol] + ribose-1-phosphate [cytosol] + 2.5253e-06 prot_P00491 [extracellular] → nicotinamide ribonucleoside [cytosol] + Pi [cytosol]. (No1), encoded by PNP.
- ATP + nicotinamide ribonucleoside → pmet_HMR_4265 in the cytosol. (arm), encoded by NMRK2 or NMRK1.
- 0.0001634 prot_Q9NPI5 [extracellular] + pmet_HMR_4265 [cytosol] → ADP [cytosol] + H+ [cytosol] + nicotinamide D-ribonucleotide [cytosol]. (No1), encoded by NMRK2.
- H2O + nicotinamide D-ribonucleotide → pmet_HMR_4264 in the cytosol. (arm), encoded by ACP3 or NT5C2 or NT5C1A or NT5C3A or NT5C or NT5E or NT5C3B or NT5C1B or NT5M or NT5C1B-RDH14.
- 9.6117e-07 prot_P15309 [extracellular] + pmet_HMR_4264 [cytosol] → nicotinamide ribonucleoside [cytosol] + Pi [cytosol]. (No1), encoded by ACP3.
- nicotinamide ribonucleoside [cytosol] + Pi [cytosol] + 2.5253e-06 prot_P00491 [extracellular] → H+ [cytosol] + nicotinamide [cytosol] + ribose-1-phosphate [cytosol]. (reversible) (No1), encoded by PNP.
- 9.6117e-07 prot_P49902 [extracellular] + pmet_HMR_4264 [cytosol] → nicotinamide ribonucleoside [cytosol] + Pi [cytosol]. (No2), encoded by NT5C2.
- 9.6117e-07 prot_Q9BXI3 [extracellular] + pmet_HMR_4264 [cytosol] → nicotinamide ribonucleoside [cytosol] + Pi [cytosol]. (No3), encoded by NT5C1A.
- 9.6117e-07 prot_Q9H0P0 [extracellular] + pmet_HMR_4264 [cytosol] → nicotinamide ribonucleoside [cytosol] + Pi [cytosol]. (No4), encoded by NT5C3A.
- 2.8607e-07 prot_Q8TCD5 [extracellular] + pmet_HMR_4264 [cytosol] → nicotinamide ribonucleoside [cytosol] + Pi [cytosol]. (No5), encoded by NT5C.
- 9.6117e-07 prot_P21589 [extracellular] + pmet_HMR_4264 [cytosol] → nicotinamide ribonucleoside [cytosol] + Pi [cytosol]. (No6), encoded by NT5E.
- 9.6117e-07 prot_Q969T7 [extracellular] + pmet_HMR_4264 [cytosol] → nicotinamide ribonucleoside [cytosol] + Pi [cytosol]. (No7), encoded by NT5C3B.
- 9.6117e-07 prot_Q96P26 [extracellular] + pmet_HMR_4264 [cytosol] → nicotinamide ribonucleoside [cytosol] + Pi [cytosol]. (No8), encoded by NT5C1B.
- 2.8607e-07 prot_Q9NPB1 [extracellular] + pmet_HMR_4264 [cytosol] → nicotinamide ribonucleoside [cytosol] + Pi [cytosol]. (No9), encoded by NT5M.
- ATP + H+ + nicotinamide D-ribonucleotide → pmet_NMNATr in the cytosol. Nicotinamide-Nucleotide Adenylyltransferase (arm), encoded by NMNAT2 or NMNAT3.
- 5.1536e-06 prot_Q9BZQ4 [extracellular] + pmet_NMNATr [cytosol] → NAD+ [cytosol] + PPi [cytosol]. Nicotinamide-Nucleotide Adenylyltransferase (No1), encoded by NMNAT2.
- 5.1536e-06 prot_Q96T66 [extracellular] + pmet_NMNATr [cytosol] → NAD+ [cytosol] + PPi [cytosol]. Nicotinamide-Nucleotide Adenylyltransferase (No2), encoded by NMNAT3.
- 0.0001634 prot_Q9NWW6 [extracellular] + pmet_HMR_4265 [cytosol] → ADP [cytosol] + H+ [cytosol] + nicotinamide D-ribonucleotide [cytosol]. (No2), encoded by NMRK1.
- 4.2735e-07 prot_O14638 [extracellular] + pmet_HMR_4255 [cytosol] → AMP [cytosol] + 2 H+ [cytosol] + nicotinate ribonucleotide [cytosol]. (No2), encoded by ENPP3.
- 4.2735e-07 prot_P22413 [extracellular] + pmet_HMR_4255 [cytosol] → AMP [cytosol] + 2 H+ [cytosol] + nicotinate ribonucleotide [cytosol]. (No3), encoded by ENPP1.
- ATP [cytosol] + deamido-NAD [cytosol] + glutamine [cytosol] + H2O [cytosol] + 9.5785e-05 prot_Q6IA69 [extracellular] → AMP [cytosol] + glutamate [cytosol] + H+ [cytosol] + NAD+ [cytosol] + PPi [cytosol]. (No1), encoded by NADSYN1.
- ATP [cytosol] + deamido-NAD [cytosol] + NH3 [cytosol] + 9.5785e-05 prot_Q6IA69 [extracellular] → AMP [cytosol] + NAD+ [cytosol] + PPi [cytosol]. (No1), encoded by NADSYN1.
- deamido-NAD + PPi → pmet_HMR_4257_REV in the cytosol. (reversible) (arm), encoded by NMNAT2 or NMNAT3 or NMNAT1.
- 5.1536e-06 prot_Q9BZQ4 [extracellular] + pmet_HMR_4257_REV [cytosol] → ATP [cytosol] + H+ [cytosol] + nicotinate ribonucleotide [cytosol]. (reversible) (No1), encoded by NMNAT2.
- 5.1536e-06 prot_Q96T66 [extracellular] + pmet_HMR_4257_REV [cytosol] → ATP [cytosol] + H+ [cytosol] + nicotinate ribonucleotide [cytosol]. (reversible) (No2), encoded by NMNAT3.
- 5.1536e-06 prot_Q9HAN9 [extracellular] + pmet_HMR_4257_REV [cytosol] → ATP [cytosol] + H+ [cytosol] + nicotinate ribonucleotide [cytosol]. (reversible) (No3), encoded by NMNAT1.
- pmet_HMR_4257 [cytosol] + 5.1536e-06 prot_Q96T66 [extracellular] → deamido-NAD [cytosol] + PPi [cytosol]. (No2), encoded by NMNAT3.
- pmet_HMR_4257 [cytosol] + 5.1536e-06 prot_Q9HAN9 [extracellular] → deamido-NAD [cytosol] + PPi [cytosol]. (No3), encoded by NMNAT1.
- pmet_HMR_4253 [cytosol] + 0.0001634 prot_Q9NWW6 [extracellular] → ADP [cytosol] + H+ [cytosol] + nicotinate ribonucleotide [cytosol]. (No2), encoded by NMRK1.
- nicotinate D-ribonucleoside [cytosol] + Pi [cytosol] + 2.5253e-06 prot_P00491 [extracellular] → H+ [cytosol] + nicotinate [cytosol] + ribose-1-phosphate [cytosol]. (No1), encoded by PNP.
- 9.6117e-07 prot_P49902 [extracellular] + pmet_HMR_4252 [cytosol] → nicotinate D-ribonucleoside [cytosol] + Pi [cytosol]. (No2), encoded by NT5C2.
- 9.6117e-07 prot_Q9BXI3 [extracellular] + pmet_HMR_4252 [cytosol] → nicotinate D-ribonucleoside [cytosol] + Pi [cytosol]. (No3), encoded by NT5C1A.
- 9.6117e-07 prot_Q9H0P0 [extracellular] + pmet_HMR_4252 [cytosol] → nicotinate D-ribonucleoside [cytosol] + Pi [cytosol]. (No4), encoded by NT5C3A.
- 2.8607e-07 prot_Q8TCD5 [extracellular] + pmet_HMR_4252 [cytosol] → nicotinate D-ribonucleoside [cytosol] + Pi [cytosol]. (No5), encoded by NT5C.
- 9.6117e-07 prot_P21589 [extracellular] + pmet_HMR_4252 [cytosol] → nicotinate D-ribonucleoside [cytosol] + Pi [cytosol]. (No6), encoded by NT5E.
- 9.6117e-07 prot_Q969T7 [extracellular] + pmet_HMR_4252 [cytosol] → nicotinate D-ribonucleoside [cytosol] + Pi [cytosol]. (No7), encoded by NT5C3B.
- 2.8607e-07 prot_Q9NYW8 [extracellular] + pmet_HMR_4252 [cytosol] → nicotinate D-ribonucleoside [cytosol] + Pi [cytosol]. (No8), encoded by RBAK.
- 9.6117e-07 prot_Q96P26 [extracellular] + pmet_HMR_4252 [cytosol] → nicotinate D-ribonucleoside [cytosol] + Pi [cytosol]. (No9), encoded by NT5C1B.
- 2.8607e-07 prot_Q9NPB1 [extracellular] + pmet_HMR_4252 [cytosol] → nicotinate D-ribonucleoside [cytosol] + Pi [cytosol]. (No10), encoded by NT5M.
- ATP + H+ + nicotinamide D-ribonucleotide → pmet_HMR_4267 in the mitochondria. (arm), encoded by NMNAT2 or NMNAT3 or NMNAT1.
- 5.1536e-06 prot_Q9BZQ4 [extracellular] + pmet_HMR_4267 [mitochondria] → NAD+ [mitochondria] + PPi [mitochondria]. (No1), encoded by NMNAT2.
- 5.1536e-06 prot_Q96T66 [extracellular] + pmet_HMR_4267 [mitochondria] → NAD+ [mitochondria] + PPi [mitochondria]. (No2), encoded by NMNAT3.
- 5.1536e-06 prot_Q9HAN9 [extracellular] + pmet_HMR_4267 [mitochondria] → NAD+ [mitochondria] + PPi [mitochondria]. (No3), encoded by NMNAT1.
- ATP + NAD+ → pmet_HMR_4268 in the mitochondria. (arm), encoded by NADK or NADK2.
- pmet_HMR_4268 [mitochondria] + 0.00010365 prot_O95544 [extracellular] → ADP [mitochondria] + H+ [mitochondria] + NADP+ [mitochondria]. (No1), encoded by NADK.
- pmet_HMR_4268 [mitochondria] + 0.00010365 prot_Q4G0N4 [extracellular] → ADP [mitochondria] + H+ [mitochondria] + NADP+ [mitochondria]. (No2), encoded by NADK2.
- ATP + NAD+ → pmet_HMR_4269 in the cytosol. (arm), encoded by NADK or NADK2.
- 0.00010365 prot_O95544 [extracellular] + pmet_HMR_4269 [cytosol] → ADP [cytosol] + H+ [cytosol] + NADP+ [cytosol]. (No1), encoded by NADK.
- 0.00010365 prot_Q4G0N4 [extracellular] + pmet_HMR_4269 [cytosol] → ADP [cytosol] + H+ [cytosol] + NADP+ [cytosol]. (No2), encoded by NADK2.
- H2O + NADP+ → pmet_HMR_4270 in the cytosol. (arm), encoded by ACP3 or ACP5 or ACP4 or ACP1 or PXYLP1 or ACP6 or ACP7.
- 9.6117e-07 prot_P15309 [extracellular] + pmet_HMR_4270 [cytosol] → NAD+ [cytosol] + Pi [cytosol]. (No1), encoded by ACP3.
- pmet_HMR_4270 [cytosol] + 1.1574e-06 prot_P13686 [extracellular] → NAD+ [cytosol] + Pi [cytosol]. (No2), encoded by ACP5.
- pmet_HMR_4270 [cytosol] + 1.1574e-06 prot_Q9BZG2 [extracellular] → NAD+ [cytosol] + Pi [cytosol]. (No3), encoded by ACP4.
- 1.0767e-06 prot_P24666 [extracellular] + pmet_HMR_4270 [cytosol] → NAD+ [cytosol] + Pi [cytosol]. (No4), encoded by ACP1.
- pmet_HMR_4270 [cytosol] + 6.0386e-06 prot_Q8TE99 [extracellular] → NAD+ [cytosol] + Pi [cytosol]. (No5), encoded by PXYLP1.
- pmet_HMR_4270 [cytosol] + 1.1574e-06 prot_Q9NPH0 [extracellular] → NAD+ [cytosol] + Pi [cytosol]. (No6), encoded by ACP6.
- pmet_HMR_4270 [cytosol] + 1.1574e-06 prot_Q6ZNF0 [extracellular] → NAD+ [cytosol] + Pi [cytosol]. (No7), encoded by ACP7.
- ATP + NAD+ → pmet_HMR_4279 in the nucleus. (arm), encoded by NADK or NADK2.
- 0.00010365 prot_O95544 [extracellular] + pmet_HMR_4279 [nucleus] → ADP [nucleus] + H+ [nucleus] + NADP+ [nucleus]. (No1), encoded by NADK.
- 0.00010365 prot_Q4G0N4 [extracellular] + pmet_HMR_4279 [nucleus] → ADP [nucleus] + H+ [nucleus] + NADP+ [nucleus]. (No2), encoded by NADK2.
- H2O + NAD+ → pmet_HMR_7142 in the extracellular. (arm), encoded by CD38 or BST1.
- pmet_HMR_7142 + 4.7975e-06 prot_P28907 → ADP-ribose + H+ + nicotinamide in the extracellular. (No1), encoded by CD38.
- pmet_HMR_7142 + 4.7975e-06 prot_Q10588 → ADP-ribose + H+ + nicotinamide in the extracellular. (No2), encoded by BST1.
- H2O + NAD+ → pmet_HMR_7143 in the cytosol. (arm), encoded by CD38 or BST1.
- 4.7975e-06 prot_P28907 [extracellular] + pmet_HMR_7143 [cytosol] → ADP-ribose [cytosol] + H+ [cytosol] + nicotinamide [cytosol]. (No1), encoded by CD38.
- 4.7975e-06 prot_Q10588 [extracellular] + pmet_HMR_7143 [cytosol] → ADP-ribose [cytosol] + H+ [cytosol] + nicotinamide [cytosol]. (No2), encoded by BST1.
- [protein]-L-arginine + NAD+ → pmet_HMR_7623 in the cytosol. (arm), encoded by SIRT6 or ART4 or ART1 or ART3 or ART5.
- 1.6614e-07 prot_Q8N6T7 [extracellular] + pmet_HMR_7623 [cytosol] → [protein]-omega-N-(ADP-D-ribosyl)-L-arginine [cytosol] + H+ [cytosol] + nicotinamide [cytosol]. (No1), encoded by SIRT6.
- pmet_HMR_7623 [cytosol] + 2.6205e-05 prot_Q93070 [extracellular] → [protein]-omega-N-(ADP-D-ribosyl)-L-arginine [cytosol] + H+ [cytosol] + nicotinamide [cytosol]. (No2), encoded by ART4.
- pmet_HMR_7623 [cytosol] + 2.6205e-05 prot_P52961 [extracellular] → [protein]-omega-N-(ADP-D-ribosyl)-L-arginine [cytosol] + H+ [cytosol] + nicotinamide [cytosol]. (No3), encoded by ART1.
- pmet_HMR_7623 [cytosol] + 2.6205e-05 prot_Q13508 [extracellular] → [protein]-omega-N-(ADP-D-ribosyl)-L-arginine [cytosol] + H+ [cytosol] + nicotinamide [cytosol]. (No4), encoded by ART3.
- pmet_HMR_7623 [cytosol] + 2.6205e-05 prot_Q96L15 [extracellular] → [protein]-omega-N-(ADP-D-ribosyl)-L-arginine [cytosol] + H+ [cytosol] + nicotinamide [cytosol]. (No5), encoded by ART5.
- [protein]-L-arginine + H2O + NAD+ → pmet_HMR_7625 in the cytosol. (arm), encoded by SIRT6 or ART4 or ART1 or ART3 or ART5.
- 1.6614e-07 prot_Q8N6T7 [extracellular] + pmet_HMR_7625 [cytosol] → [protein] [cytosol] + H+ [cytosol] + N(omega)-(ADP-D-ribosyl)-L-arginine [cytosol] + nicotinamide [cytosol]. (No1), encoded by SIRT6.
- 2.6205e-05 prot_Q93070 [extracellular] + pmet_HMR_7625 [cytosol] → [protein] [cytosol] + H+ [cytosol] + N(omega)-(ADP-D-ribosyl)-L-arginine [cytosol] + nicotinamide [cytosol]. (No2), encoded by ART4.
- 2.6205e-05 prot_P52961 [extracellular] + pmet_HMR_7625 [cytosol] → [protein] [cytosol] + H+ [cytosol] + N(omega)-(ADP-D-ribosyl)-L-arginine [cytosol] + nicotinamide [cytosol]. (No3), encoded by ART1.
- 2.6205e-05 prot_Q13508 [extracellular] + pmet_HMR_7625 [cytosol] → [protein] [cytosol] + H+ [cytosol] + N(omega)-(ADP-D-ribosyl)-L-arginine [cytosol] + nicotinamide [cytosol]. (No4), encoded by ART3.
- 2.6205e-05 prot_Q96L15 [extracellular] + pmet_HMR_7625 [cytosol] → [protein] [cytosol] + H+ [cytosol] + N(omega)-(ADP-D-ribosyl)-L-arginine [cytosol] + nicotinamide [cytosol]. (No5), encoded by ART5.
- H2O + NADP+ → pmet_HMR_7627 in the cytosol. (arm), encoded by CD38 or BST1.
- 0.00016797 prot_P28907 [extracellular] + pmet_HMR_7627 [cytosol] → ADP-ribose-2-phosphate [cytosol] + H+ [cytosol] + nicotinamide [cytosol]. (No1), encoded by CD38.
- 0.00016797 prot_Q10588 [extracellular] + pmet_HMR_7627 [cytosol] → ADP-ribose-2-phosphate [cytosol] + H+ [cytosol] + nicotinamide [cytosol]. (No2), encoded by BST1.
- H2O + NADP+ → pmet_HMR_8788 in the extracellular. (arm), encoded by CD38 or BST1.
- 0.00016797 prot_P28907 + pmet_HMR_8788 → ADP-ribose-2-phosphate + H+ + nicotinamide in the extracellular. (No1), encoded by CD38.
- 0.00016797 prot_Q10588 + pmet_HMR_8788 → ADP-ribose-2-phosphate + H+ + nicotinamide in the extracellular. (No2), encoded by BST1.
- ATP [nucleus] + H+ [nucleus] + nicotinamide D-ribonucleotide [nucleus] + 5.1536e-06 prot_Q9HAN9 [extracellular] → NAD+ [nucleus] + PPi [nucleus]. (No1), encoded by NMNAT1.
- ATP [mitochondria] + H+ [mitochondria] + nicotinate ribonucleotide [mitochondria] + 5.1536e-06 prot_Q96T66 [extracellular] → PPi [mitochondria] + deamido-NAD [mitochondria]. Nicotinate-Nucleotide Adenylyltransferase, Mitochondrial (No1), encoded by NMNAT3.
- 2 ferricytochrome B5 + NADH → pmet_HMR_3992 in the cytosol. (arm), encoded by CYB5R4 or CYB5R3 or CYB5R1 or CYB5R2 or CYB5R5.
- pmet_HMR_3992 [cytosol] + 9.2593e-07 prot_Q7L1T6 [extracellular] → 2 ferrocytochrome B5 [cytosol] + H+ [cytosol] + NAD+ [cytosol]. (No1), encoded by CYB5R4.
- 2 ferrocytochrome B5 + H+ + NAD+ → pmet_HMR_3992_REV in the cytosol. (reversible) (arm), encoded by CYB5R4 or CYB5R3 or CYB5R1 or CYB5R2 or CYB5R5.
- 9.2593e-07 prot_Q7L1T6 [extracellular] + pmet_HMR_3992_REV [cytosol] → 2 ferricytochrome B5 [cytosol] + NADH [cytosol]. (reversible) (No1), encoded by CYB5R4.
- 9.2593e-07 prot_P00387 [extracellular] + pmet_HMR_3992_REV [cytosol] → 2 ferricytochrome B5 [cytosol] + NADH [cytosol]. (reversible) (No2), encoded by CYB5R3.
- 9.2593e-07 prot_Q9UHQ9 [extracellular] + pmet_HMR_3992_REV [cytosol] → 2 ferricytochrome B5 [cytosol] + NADH [cytosol]. (reversible) (No3), encoded by CYB5R1.
- 9.2593e-07 prot_Q6BCY4 [extracellular] + pmet_HMR_3992_REV [cytosol] → 2 ferricytochrome B5 [cytosol] + NADH [cytosol]. (reversible) (No4), encoded by CYB5R2.
- 9.2593e-07 prot_Q6IPT4 [extracellular] + pmet_HMR_3992_REV [cytosol] → 2 ferricytochrome B5 [cytosol] + NADH [cytosol]. (reversible) (No5), encoded by CYB5R5.
- pmet_HMR_3992 [cytosol] + 9.2593e-07 prot_P00387 [extracellular] → 2 ferrocytochrome B5 [cytosol] + H+ [cytosol] + NAD+ [cytosol]. (No2), encoded by CYB5R3.
- pmet_HMR_3992 [cytosol] + 9.2593e-07 prot_Q9UHQ9 [extracellular] → 2 ferrocytochrome B5 [cytosol] + H+ [cytosol] + NAD+ [cytosol]. (No3), encoded by CYB5R1.
- pmet_HMR_3992 [cytosol] + 9.2593e-07 prot_Q6BCY4 [extracellular] → 2 ferrocytochrome B5 [cytosol] + H+ [cytosol] + NAD+ [cytosol]. (No4), encoded by CYB5R2.
- pmet_HMR_3992 [cytosol] + 9.2593e-07 prot_Q6IPT4 [extracellular] → 2 ferrocytochrome B5 [cytosol] + H+ [cytosol] + NAD+ [cytosol]. (No5), encoded by CYB5R5.
- ATP [nucleus] + H+ [nucleus] + nicotinate ribonucleotide [nucleus] + 5.1536e-06 prot_Q9HAN9 [extracellular] → deamido-NAD [nucleus] + PPi [nucleus]. (No1), encoded by NMNAT1.
- ATP [nucleus] + deamido-NAD [nucleus] + NH3 [nucleus] + 9.5785e-05 prot_Q6IA69 [extracellular] → AMP [nucleus] + NAD+ [nucleus] + PPi [nucleus]. (No1), encoded by NADSYN1.
- deamido-NAD [nucleus] + PPi [nucleus] + 5.1536e-06 prot_Q9HAN9 [extracellular] → ATP [nucleus] + H+ [nucleus] + nicotinate ribonucleotide [nucleus]. (reversible) (No1), encoded by NMNAT1.